Pichia pastoris (opencobra/cobratoolbox): Nicotinate and nicotinamide metabolism
Organism: Komagataella pastoris
25 reactions and 10 genes.

1. L-aspartate:oxygen oxidoreductase
   Oxygen_O2 + L-Aspartate_C4H7NO4 → H2O2_H2O2 + Iminoaspartate_C4H5NO4  (cytoplasm)
   Genes: PAS_chr3_0406

2. glycerone phosphate:iminosuccinate alkyltransferase (cyclizing)
   Glycerone phosphate_C3H7O6P + Iminoaspartate_C4H5NO4 → 2 H2O_H2O + Orthophosphate_H3PO4 + Pyridine-2,3-dicarboxylate_C7H5NO4  (cytoplasm)

3. Nicotinate-nucleotide:pyrophosphate phosphoribosyltransferase
   5-Phospho-alpha-D-ribose 1-diphosphate_C5H13O14P3 + Pyridine-2,3-dicarboxylate_C7H5NO4 → Diphosphate_P2H4O7 + CO2_CO2 + Nicotinate D-ribonucleotide_C11H15NO9P  (cytoplasm)
   Genes: PAS_chr3_0915

4. ATP:nicotinamide-nucleotide adenylyltransferase
   ATP_C10H16N5O13P3 + Nicotinate D-ribonucleotide_C11H15NO9P → Diphosphate_P2H4O7 + Deamino-NAD+_C21H27N6O15P2  (cytoplasm)
   Genes: PAS_chr1-4_0181

5. Deamido-NAD+:L-glutamine amido-ligase (AMP-forming)
   ATP_C10H16N5O13P3 + H2O_H2O + L-Glutamine_C5H10N2O3 + Deamino-NAD+_C21H27N6O15P2 → NAD+_C21H28N7O14P2 + Diphosphate_P2H4O7 + AMP_C10H14N5O7P + L-Glutamate_C5H9NO4  (cytoplasm)
   Genes: PAS_chr4_0233

6. ATP:NAD+ 2'-phosphotransferase
   ATP_C10H16N5O13P3 + NAD+_C21H28N7O14P2 → ADP_C10H15N5O10P2 + NADP+_C21H29N7O17P3  (cytoplasm)
   Genes: PAS_chr4_0912

7. NADP+ 2'-phosphohydrolase
   H2O_H2O + NADP+_C21H29N7O17P3 → Orthophosphate_H3PO4 + NAD+_C21H28N7O14P2  (cytoplasm)

8. NAD+ glycohydrolase
   H2O_H2O + NAD+_C21H28N7O14P2 ⇌ ADP-ribose_C15H23N5O14P2 + Nicotinamide_C6H6N2O  (cytoplasm)

9. Nicotinamide amidohydrolase
   H2O_H2O + Nicotinamide_C6H6N2O ⇌ NH3_NH3 + Nicotinate_C6H5NO2  (cytoplasm)
   Genes: PAS_chr3_0361

10. Nicotinate D-ribonucleoside:orthophosphate ribosyltransferase
   Orthophosphate_H3PO4 + Nicotinate D-ribonucleoside_C11H14NO6 ⇌ H+_H + alpha-D-Ribose 1-phosphate_C5H11O8P + Nicotinate_C6H5NO2  (cytoplasm)
   Genes: PAS_chr1-1_0132

11. Nicotinate D-ribonucleotide:diphosphate phosphoribosyltransferase
   5-Phospho-alpha-D-ribose 1-diphosphate_C5H13O14P3 + Nicotinate_C6H5NO2 → Diphosphate_P2H4O7 + Nicotinate D-ribonucleotide_C11H15NO9P  (cytoplasm)
   Genes: PAS_chr2-1_0221

12. NAD+ phosphohydrolase
   H2O_H2O + NAD+_C21H28N7O14P2 → AMP_C10H14N5O7P + Nicotinamide D-ribonucleotide_C11H15N2O8P  (cytoplasm)
   Genes: PAS_chr1-1_0395

13. ATP:nicotinamide-nucleotide adenylyltransferase
   ATP_C10H16N5O13P3 + Nicotinamide D-ribonucleotide_C11H15N2O8P → NAD+_C21H28N7O14P2 + Diphosphate_P2H4O7  (cytoplasm)
   Genes: PAS_chr1-4_0181

14. Transferring phosphorus-containing groups
   ATP_C10H16N5O13P3 + Nicotinate D-ribonucleoside_C11H14NO6 → ADP_C10H15N5O10P2 + Nicotinate D-ribonucleotide_C11H15NO9P  (cytoplasm)
   Genes: PAS_chr4_0912

15. Transferring phosphorus-containing groups
   ATP_C10H16N5O13P3 + Nicotinate D-ribonucleoside_C11H14NO6 → ADP_C10H15N5O10P2 + Nicotinate D-ribonucleotide_C11H15NO9P  (mitochondria)

16. ATP:nicotinamide-nucleotide adenylyltransferase
   ATP_C10H16N5O13P3 + Nicotinate D-ribonucleotide_C11H15NO9P → Diphosphate_P2H4O7 + Deamino-NAD+_C21H27N6O15P2  (mitochondria)

17. Deamido-NAD+:L-glutamine amido-ligase (AMP-forming)
   ATP_C10H16N5O13P3 + H2O_H2O + L-Glutamine_C5H10N2O3 + Deamino-NAD+_C21H27N6O15P2 → NAD+_C21H28N7O14P2 + Diphosphate_P2H4O7 + L-Glutamate_C5H9NO4 + AMP_C10H14N5O7P  (mitochondria)

18. ATP:NAD+ 2'-phosphotransferase
   NAD+_C21H28N7O14P2 + ATP_C10H16N5O13P3 → ADP_C10H15N5O10P2 + NADP+_C21H29N7O17P3  (mitochondria)

19. NAD+ phosphohydrolase
   NAD+_C21H28N7O14P2 + H2O_H2O → AMP_C10H14N5O7P + Nicotinamide D-ribonucleotide_C11H15N2O8P  (mitochondria)

20. ATP:nicotinamide-nucleotide adenylyltransferase
   ATP_C10H16N5O13P3 + Nicotinamide D-ribonucleotide_C11H15N2O8P → NAD+_C21H28N7O14P2 + Diphosphate_P2H4O7  (mitochondria)

21. Transferases
   ATP_C10H16N5O13P3 + Nicotinate D-ribonucleoside_C11H14NO6 → ADP_C10H15N5O10P2 + Nicotinate D-ribonucleotide_C11H15NO9P  (cytoplasm)
   Genes: PAS_chr4_0912

22. Transferases
   ATP_C10H16N5O13P3 + Nicotinate D-ribonucleoside_C11H14NO6 → ADP_C10H15N5O10P2 + Nicotinate D-ribonucleotide_C11H15NO9P  (mitochondria)

23. ATP:NADH 2'-phosphotransferase
   NADH_C21H29N7O14P2 + ATP_C10H16N5O13P3 → ADP_C10H15N5O10P2 + NADPH_C21H30N7O17P3  (mitochondria)
   Genes: PAS_chr1-4_0124

24. Nicotinamide amidohydrolase
   H2O_H2O + Nicotinamide_C6H6N2O ⇌ NH3_NH3 + Nicotinate_C6H5NO2  (mitochondria)
   Genes: PAS_chr3_0361

25. Nicotinate D-ribonucleotide:diphosphate phosphoribosyltransferase
   Nicotinate_C6H5NO2 + 5-Phospho-alpha-D-ribose 1-diphosphate_C5H13O14P3 → Diphosphate_P2H4O7 + Nicotinate D-ribonucleotide_C11H15NO9P  (mitochondria)

Genes: PAS_chr3_0406, PAS_chr1-1_0132, PAS_chr2-1_0221, PAS_chr3_0915, PAS_chr4_0912, PAS_chr1-4_0124, PAS_chr1-4_0181, PAS_chr3_0361, PAS_chr1-1_0395, PAS_chr4_0233